One subsystem of YT_bin_42_pep (JianfengLiu1/Biohydrogen_GEMs_iMeta), a genome-scale metabolic model of an organism or community that the file does not name: 4 reactions and 2 genes.
The model file names no subsystems; reactions are grouped by the subsystem or pathway that their identifiers have in BiGG, VMH, KEGG or MetaCyc, so a group may be only a fragment of its pathway.

1. Carbamate kinase, EC 2.7.2.2
   ATP + CO2 + Ammonium ⇌ ADP + Carbamoyl phosphate + 2 H+  (cytosol)
   Genes: YT_bin_42_GM001240

2. Nitrite Reductase (NADPH), EC 1.7.1.4
   5 H+ + 3 NADPH + Nitrite → 2 H2O + 3 NADP+ + Ammonium  (cytosol)
   Genes: YT_bin_42_GM000759

3. Nitrite reductase (NADH)
   4 H+ + 3 NADH + Nitrite → H2O + 3 NAD+ + Ammonium hydroxide  (cytosol)
   Genes: YT_bin_42_GM000759

4. Nitrite reductase (NADPH), EC 1.7.1.4
   4 H+ + 3 NADPH + Nitrite → H2O + 3 NADP+ + Ammonium hydroxide  (cytosol)
   Genes: YT_bin_42_GM000759

Genes: YT_bin_42_GM001240, YT_bin_42_GM000759

Subsystem: Nitrogen metabolism